Vitamin B2 metabolism in Clostridium sporosphaeroides DSM 1294
Subsystem of AGORA 1.03 Clostridium sporosphaeroides DSM 1294, a genome-scale metabolic model of Clostridium sporosphaeroides DSM 1294. It holds 12 reactions and 10 genes.

- D-ribulose 5-phosphate(2-) -> 3,4-dihydroxy-2-butanone 4-phosphate + Formate + H+ in the cytosol. 3,4-Dihydroxy-2-butanone-4-phosphate synthase (EC 4.1.99.12), encoded by 1121334.3.peg.2122.
- 4-(1-D-Ribitylamino)-5-aminouracil + 3,4-dihydroxy-2-butanone 4-phosphate -> 6,7-Dimethyl-8-(1-D-ribityl)lumazine + 2 H2O + phosphate in the cytosol. riboflavin synthase (EC 2.5.1.78, 2.5.1.9), encoded by 1121334.3.peg.2123.
- 2 6,7-Dimethyl-8-(1-D-ribityl)lumazine -> 4-(1-D-Ribitylamino)-5-aminouracil + Riboflavin in the cytosol. riboflavin synthase (EC 2.5.1.9), encoded by 1121334.3.peg.2121.
- H+ + NADH + Riboflavin -> NAD+ + Reduced riboflavin in the cytosol. flavin reductase (NAD) (EC 1.5.1.36, 1.5.1.41), encoded by g.29574.CDS.2761 or g.29574.CDS.1719.
- ATP + Riboflavin -> ADP + FMN + H+ in the cytosol. Riboflavin Kinase (EC 2.7.1.26), encoded by 1121334.3.peg.385.
- ATP + FMN + H+ -> FAD + Diphosphate in the cytosol. FMN Adenylyltransferase (EC 2.7.7.2), encoded by 1121334.3.peg.385.
- GTP + 3 H2O -> 2,5-Diamino-6-hydroxy-4-(5-phosphoribosylamino)-pyrimidine + Formate + 2 H+ + Diphosphate in the cytosol. GTP cyclohydrolase II, encoded by g.29574.CDS.2640.
- 2,5-Diamino-6-hydroxy-4-(5-phosphoribosylamino)-pyrimidine + H2O + H+ -> 5-Amino-6-(5-phosphoribosylamino)uracil + Ammonium in the cytosol. diaminohydroxyphosphoribosylaminopyrimidine deaminase, encoded by g.29574.CDS.2741 and g.29574.CDS.2741.
- 5-Amino-6-(5-phosphoribosylamino)uracil + H+ + NADPH -> 5-Amino-6-(5-phosphoribitylamino)uracil + NADP+ in the cytosol. 5-amino-6-(5-phosphoribosylamino)uracil reductase (EC 1.1.1.193), encoded by 1121334.3.peg.2120.
- GTP + 3 H2O -> 2,5-Diamino-6-(ribosylamino)-4-(3H)-pyrimidinone 5-phosphate + Formate + 2 H+ + Diphosphate in the cytosol. GTP cyclohydrolase II (25drapp) (EC 3.5.4.25), encoded by 1121334.3.peg.2122.
- 2,5-Diamino-6-(ribosylamino)-4-(3H)-pyrimidinone 5-phosphate + H2O + H+ -> 5-Amino-6-(5-phosphoribosylamino)uracil + Ammonium in the cytosol. diaminohydroxyphosphoribosylaminopryrimidine deaminase (25drapp) (EC 3.5.4.26), encoded by 1121334.3.peg.2120.
- ATP + GTP -> AMP + Guanosine 3-diphosphate 5-triphosphate + H+ in the cytosol. GTP diphosphokinase (EC 2.7.6.5), encoded by g.29574.CDS.3318.